One subsystem of Path2Models BMID000000141602, a genome-scale metabolic model of Chloroflexus aggregans (strain MD-66 / DSM 9485): 1 reaction and 4 genes.
The model assigns no subsystems; reactions are grouped by the KEGG pathway of their KEGG reaction, so a group may be only a fragment of its pathway. Arrows are two-way because the pipeline did not curate directions.

1. R08034, EC 1.12.7.2, 1.12.99.6, 1.2.7.1, 1.2.7.4, 1.2.99.2, 2.1.1.245
   2,4-Diamino-6-nitrotoluene ⇌ 2,4-Diamino-6-hydroxylaminotoluene  (intracellular)
   Genes: Cagg_0972 or Cagg_0974 or Cagg_0470 or Cagg_0471
   KEGG R08034

Subsystem: Nitrotoluene degradation